One subsystem of iMOLT4 (opencobra/cobratoolbox), a genome-scale metabolic model of Homo sapiens: 36 reactions and 23 genes.

1. GlcN-acylPI mannosyltransferase, endoplasmic reticulum
   0.1 Dolichyl phosphate D-mannose, human liver homolog + glucosaminyl-acylphosphatidylinositol => H+ + 0.1 dolichyl phosphate(2-) + mannosyl-glucosaminyl-acylphosphatidylinositiol (H2)  (endoplasmic reticulum)
   Genes: (PIGM) and (PIGX)

2. H2 phosphoethanolaminyl transferase, endoplasmic reticulum
   mannosyl-glucosaminyl-acylphosphatidylinositiol (H2) + phosphatidylethanolamine => diglyceride + phosphoethanolaminyl-mannosyl-glucosylaminyl-acylphosphatidylinositol (H5)  (endoplasmic reticulum)
   Genes: (PIGN) or (PIGN)

3. H5 mannosyltransferase, endoplasmic reticulum
   0.1 Dolichyl phosphate D-mannose, human liver homolog + phosphoethanolaminyl-mannosyl-glucosylaminyl-acylphosphatidylinositol (H5) => (mannosyl),(phosphoethanolaminyl)-mannosyl-glucosylaminyl-acylphosphatidylinositol (B) + H+ + 0.1 dolichyl phosphate(2-)  (endoplasmic reticulum)
   Genes: PIGV

4. B mannosyltransferase, endoplasmic reticulum
   0.1 Dolichyl phosphate D-mannose, human liver homolog + (mannosyl),(phosphoethanolaminyl)-mannosyl-glucosylaminyl-acylphosphatidylinositol (B) => H+ + 0.1 dolichyl phosphate(2-) + (dimannosyl),(phosphoethanolaminyl)-mannosyl-glucosylaminyl-acylphosphatidylinositol (H6)  (endoplasmic reticulum)
   Genes: PIGB

5. H6 phosphoethanolaminyl transferase, endoplasmic reticulum
   (dimannosyl),(phosphoethanolaminyl)-mannosyl-glucosylaminyl-acylphosphatidylinositol (H6) + phosphatidylethanolamine => diglyceride + (phosphoethanolaminyl-dimannosyl),(phosphoethanolaminyl)-mannosyl-glucosaminyl-acylphosphatidylinositol (H7)  (endoplasmic reticulum)
   Genes: (PIGO) and (PIGF) or (PIGO) and (PIGF) or (PIGF) and (PIGO) or (PIGO) and (PIGF)

6. H7 phosphoethanolaminyl transferase, endoplasmic reticulum
   phosphatidylethanolamine + (phosphoethanolaminyl-dimannosyl),(phosphoethanolaminyl)-mannosyl-glucosaminyl-acylphosphatidylinositol (H7) => diglyceride + {[PE-Man-],[PE-]Man},{PE-}Man-GlcN-acylPI  (endoplasmic reticulum)
   Genes: (PIGF) and (PIGG) or (PIGF) and (PIGG)

7. H8 mannosyltransferase, endoplasmic reticulum
   0.1 Dolichyl phosphate D-mannose, human liver homolog + {[PE-Man-],[PE-]Man},{PE-}Man-GlcN-acylPI => H+ + 0.1 dolichyl phosphate(2-) + m  (endoplasmic reticulum)
   Genes: PIGZ

8. M4A transamidase, endoplasmic reticulum
   glycophosphatidylinositol (GPI)-anchored protein precursor + m => glycophosphatidylinositol (GPI) signal sequence (C-terminal peptide) + m  (endoplasmic reticulum)
   Genes: (PIGK) and (GPAA1) and (PIGU) and (PIGS)

9. H8 mannosyltransferase, endoplasmic reticulum
   0.1 Dolichyl phosphate D-mannose, human uterine homolog + {[PE-Man-],[PE-]Man},{PE-}Man-GlcN-acylPI => H+ + 0.1 dolichyl phosphate(2-) + m  (endoplasmic reticulum)
   Genes: PIGZ

10. H8 transamidase, endoplasmic reticulum
   {[PE-Man-],[PE-]Man},{PE-}Man-GlcN-acylPI + glycophosphatidylinositol (GPI)-anchored protein precursor => glycophosphatidylinositol (GPI) signal sequence (C-terminal peptide) + {[(Prot-PE-Man),(PE)-Man],[PE]}-Man-GlcN-acylPI  (endoplasmic reticulum)
   Genes: (PIGK) and (GPAA1) and (PIGU) and (PIGS) and (PIGT)

11. Glycophosphatidylinositol (GPI) deacylase, endoplasmic reticulum
   H2O + {[(Prot-PE-Man),(PE)-Man],[PE]}-Man-GlcN-acylPI => H+ + deacylated-glycophosphatidylinositol (GPI)-anchored protein + Hexadecanoate (n-C16:0)  (endoplasmic reticulum)
   Genes: PGAP1

12. H7 mannosyltransferase, endoplasmic reticulum
   0.1 Dolichyl phosphate D-mannose, human liver homolog + (phosphoethanolaminyl-dimannosyl),(phosphoethanolaminyl)-mannosyl-glucosaminyl-acylphosphatidylinositol (H7) => H+ + 0.1 dolichyl phosphate(2-) + ({[(mannosyl),(phosphoethanolaminyl)]-dimannosyl},{phosphoethanolaminyl})-mannosyl-glucosaminyl-acylphosphatidylinositol (M4B)  (endoplasmic reticulum)
   Genes: PIGZ

13. M4B phosphoethanolaminyl transferase, endoplasmic reticulum
   phosphatidylethanolamine + ({[(mannosyl),(phosphoethanolaminyl)]-dimannosyl},{phosphoethanolaminyl})-mannosyl-glucosaminyl-acylphosphatidylinositol (M4B) => diglyceride + m  (endoplasmic reticulum)
   Genes: (PIGF) and (PIGG) or (PIGF) and (PIGG)

14. M4B transamidase, endoplasmic reticulum
   ({[(mannosyl),(phosphoethanolaminyl)]-dimannosyl},{phosphoethanolaminyl})-mannosyl-glucosaminyl-acylphosphatidylinositol (M4B) + glycophosphatidylinositol (GPI)-anchored protein precursor => glycophosphatidylinositol (GPI) signal sequence (C-terminal peptide) + ({[(mannosyl),(phosphoethanolaminyl)]-dimannosyl},{phosphoethanolaminyl})-mannosyl-glucosaminyl-acylphosphatidylinositol-Protein (M4B)  (endoplasmic reticulum)
   Genes: (PIGK) and (PIGU) and (GPAA1) and (PIGS) and (PIGT)

15. H7 mannosyltransferase, endoplasmic reticulum
   0.1 Dolichyl phosphate D-mannose, human uterine homolog + (phosphoethanolaminyl-dimannosyl),(phosphoethanolaminyl)-mannosyl-glucosaminyl-acylphosphatidylinositol (H7) => H+ + 0.1 dolichyl phosphate(2-) + ({[(mannosyl),(phosphoethanolaminyl)]-dimannosyl},{phosphoethanolaminyl})-mannosyl-glucosaminyl-acylphosphatidylinositol (M4B)  (endoplasmic reticulum)
   Genes: PIGZ

16. H7'TAer
   (phosphoethanolaminyl-dimannosyl),(phosphoethanolaminyl)-mannosyl-glucosaminyl-acylphosphatidylinositol (H7) + glycophosphatidylinositol (GPI)-anchored protein precursor => glycophosphatidylinositol (GPI) signal sequence (C-terminal peptide) + (phosphoethanolaminyl-dimannosyl),(phosphoethanolaminyl)-mannosyl-glucosaminyl-acylphosphatidylinositol  (endoplasmic reticulum)
   Genes: (PIGK) and (GPAA1) and (PIGU) and (PIGS) and (PIGT)

17. Glycophosphatidylinositol (GPI) deacylase, endoplasmic reticulum
   H2O + (phosphoethanolaminyl-dimannosyl),(phosphoethanolaminyl)-mannosyl-glucosaminyl-acylphosphatidylinositol => H+ + deacylated-(phosphoethanolaminyl-dimannosyl),(phosphoethanolaminyl)-mannosyl-glucosaminyl-acylphosphatidylinositol + Hexadecanoate (n-C16:0)  (endoplasmic reticulum)
   Genes: PGAP1

18. H6 mannosyltransferase, endoplasmic reticulum
   0.1 Dolichyl phosphate D-mannose, human liver homolog + (dimannosyl),(phosphoethanolaminyl)-mannosyl-glucosylaminyl-acylphosphatidylinositol (H6) => H+ + 0.1 dolichyl phosphate(2-) + (trimannosyl),(phosphoethanolaminyl)-mannosyl-glucosaminyl-acylphosphatidylinositol (M4C)  (endoplasmic reticulum)
   Genes: PIGZ

19. M4C phosphoethanolaminyl transferase, endoplasmic reticulum
   phosphatidylethanolamine + (trimannosyl),(phosphoethanolaminyl)-mannosyl-glucosaminyl-acylphosphatidylinositol (M4C) => diglyceride + ({[(mannosyl),(phosphoethanolaminyl)]-dimannosyl},{phosphoethanolaminyl})-mannosyl-glucosaminyl-acylphosphatidylinositol (M4B)  (endoplasmic reticulum)
   Genes: (PIGO) and (PIGF) or (PIGF) and (PIGO) or (PIGO) and (PIGF) or (PIGO) and (PIGF)

20. H6 mannosyltransferase, endoplasmic reticulum
   (dimannosyl),(phosphoethanolaminyl)-mannosyl-glucosylaminyl-acylphosphatidylinositol (H6) + 0.1 Dolichyl phosphate D-mannose, human uterine homolog => H+ + 0.1 dolichyl phosphate(2-) + (trimannosyl),(phosphoethanolaminyl)-mannosyl-glucosaminyl-acylphosphatidylinositol (M4C)  (endoplasmic reticulum)
   Genes: PIGZ

21. B mannosyltransferase, endoplasmic reticulum
   (mannosyl),(phosphoethanolaminyl)-mannosyl-glucosylaminyl-acylphosphatidylinositol (B) + 0.1 Dolichyl phosphate D-mannose, human uterine homolog => H+ + (dimannosyl),(phosphoethanolaminyl)-mannosyl-glucosylaminyl-acylphosphatidylinositol (H6) + 0.1 dolichyl phosphate(2-)  (endoplasmic reticulum)
   Genes: PIGB

22. H5 mannosyltransferase, endoplasmic reticulum
   0.1 Dolichyl phosphate D-mannose, human uterine homolog + phosphoethanolaminyl-mannosyl-glucosylaminyl-acylphosphatidylinositol (H5) => (mannosyl),(phosphoethanolaminyl)-mannosyl-glucosylaminyl-acylphosphatidylinositol (B) + H+ + 0.1 dolichyl phosphate(2-)  (endoplasmic reticulum)
   Genes: PIGV

23. H2 mannosyltransferase, endoplasmic reticulum
   0.1 Dolichyl phosphate D-mannose, human liver homolog + mannosyl-glucosaminyl-acylphosphatidylinositiol (H2) => H+ + 0.1 dolichyl phosphate(2-) + dimannosyl-glucosaminyl-acylphosphatidylinositol (H3)  (endoplasmic reticulum)
   Genes: PIGV

24. H3 phosphoethanolaminyl transferase, endoplasmic reticulum
   phosphatidylethanolamine + dimannosyl-glucosaminyl-acylphosphatidylinositol (H3) => (mannosyl),(phosphoethanolaminyl)-mannosyl-glucosylaminyl-acylphosphatidylinositol (B) + diglyceride  (endoplasmic reticulum)
   Genes: (PIGN) or (PIGN)

25. H3 mannosyltransferase, endoplasmic reticulum
   0.1 Dolichyl phosphate D-mannose, human liver homolog + dimannosyl-glucosaminyl-acylphosphatidylinositol (H3) => H+ + 0.1 dolichyl phosphate(2-) + trimannosyl-glucosaminyl-acylphosphatidylinositol (H4)  (endoplasmic reticulum)
   Genes: PIGB

26. H4 phosphoethanolaminyl transferase, endoplasmic reticulum
   phosphatidylethanolamine + trimannosyl-glucosaminyl-acylphosphatidylinositol (H4) => diglyceride + phosphoethanolaminyl-trimannosyl-glucosaminyl-acylphosphatidylinositol (H6)  (endoplasmic reticulum)
   Genes: (PIGO) and (PIGF) or (PIGO) and (PIGF) or (PIGF) and (PIGO) or (PIGO) and (PIGF)

27. H6'ET2er
   phosphatidylethanolamine + phosphoethanolaminyl-trimannosyl-glucosaminyl-acylphosphatidylinositol (H6) => diglyceride + (phosphoethanolaminyl-mannosyl),(phosphoethanolaminyl)-dimannosyl-glucosaminyl-acylphosphatidylinositol (H7)  (endoplasmic reticulum)
   Genes: (PIGF) and (PIGG) or (PIGF) and (PIGG)

28. H7'ETer
   phosphatidylethanolamine + (phosphoethanolaminyl-mannosyl),(phosphoethanolaminyl)-dimannosyl-glucosaminyl-acylphosphatidylinositol (H7) => diglyceride + {[PE-Man-],[PE-]Man},{PE-}Man-GlcN-acylPI  (endoplasmic reticulum)
   Genes: (PIGN) or (PIGN)

29. H6'ETer
   phosphatidylethanolamine + phosphoethanolaminyl-trimannosyl-glucosaminyl-acylphosphatidylinositol (H6) => diglyceride + (phosphoethanolaminyl-dimannosyl),(phosphoethanolaminyl)-mannosyl-glucosaminyl-acylphosphatidylinositol (H7)  (endoplasmic reticulum)
   Genes: (PIGN) or (PIGN)

30. H4 phosphoethanolaminyl transferase, endoplasmic reticulum
   phosphatidylethanolamine + trimannosyl-glucosaminyl-acylphosphatidylinositol (H4) => (dimannosyl),(phosphoethanolaminyl)-mannosyl-glucosylaminyl-acylphosphatidylinositol (H6) + diglyceride  (endoplasmic reticulum)
   Genes: (PIGN) or (PIGN)

31. H3 mannosyltransferase, endoplasmic reticulum
   0.1 Dolichyl phosphate D-mannose, human uterine homolog + dimannosyl-glucosaminyl-acylphosphatidylinositol (H3) => H+ + 0.1 dolichyl phosphate(2-) + trimannosyl-glucosaminyl-acylphosphatidylinositol (H4)  (endoplasmic reticulum)
   Genes: PIGB

32. H2 mannosyltransferase, endoplasmic reticulum
   0.1 Dolichyl phosphate D-mannose, human uterine homolog + mannosyl-glucosaminyl-acylphosphatidylinositiol (H2) => H+ + 0.1 dolichyl phosphate(2-) + dimannosyl-glucosaminyl-acylphosphatidylinositol (H3)  (endoplasmic reticulum)
   Genes: PIGV

33. GlcN-acylPI mannosyltransferase, endoplasmic reticulum
   0.1 Dolichyl phosphate D-mannose, human uterine homolog + glucosaminyl-acylphosphatidylinositol => H+ + 0.1 dolichyl phosphate(2-) + mannosyl-glucosaminyl-acylphosphatidylinositiol (H2)  (endoplasmic reticulum)
   Genes: (PIGM) and (PIGX)

34. Phosphatidylinositol N-acetylglucosaminyltransferase
   1-phosphatidyl-1D-myo-inositol(1-) + UDP-N-acetyl-D-glucosamine => H+ + UDP + 6-(N-acetyl-alpha-D-glucosaminyl)-1-phosphatidyl-1D-myo-inositol(1-)  (cytosol)
   Genes: (PIGC) and (PIGP) and (PIGH) and (PIGA) and (PIGQ) and (DPM2) or (PIGC) and (PIGP) and (PIGH) and (PIGQ) and (PIGA) and (DPM2) or (PIGP) and (PIGQ) and (PIGA) and (PIGH) and (PIGC) and (DPM2) or (PIGP) and (PIGA) and (PIGH) and (PIGQ) and (DPM2) and (PIGC) or (PIGP) and (PIGQ) and (PIGA) and (PIGH) and (PIGC) and (DPM2) or (PIGC) and (PIGP) and (PIGQ) and (PIGA) and (PIGH) and (DPM2) or (PIGP) and (PIGQ) and (PIGA) and (PIGH) and (PIGC) and (DPM2) or (PIGP) and (PIGQ) and (PIGA) and (PIGH) and (DPM2) and (PIGC) or (PIGP) and (PIGQ) and (PIGA) and (PIGH) and (PIGC) and (DPM2) or (PIGP) and (PIGA) and (PIGH) and (PIGQ) and (PIGC) and (DPM2) or (PIGP) and (PIGH) and (PIGQ) and (PIGA) and (DPM2) and (PIGC) or (PIGC) and (PIGP) and (PIGQ) and (PIGA) and (PIGH) and (DPM2) or (PIGP) and (PIGQ) and (PIGA) and (PIGH) and (DPM2) and (PIGC) or (PIGC) and (PIGP) and (PIGA) and (PIGH) and (PIGQ) and (DPM2) or (PIGP) and (PIGA) and (PIGH) and (PIGQ) and (DPM2) and (PIGC) or (PIGP) and (PIGA) and (PIGH) and (PIGQ) and (DPM2) and (PIGC) or (PIGC) and (PIGP) and (PIGQ) and (PIGA) and (PIGH) and (DPM2) or (PIGC) and (PIGP) and (PIGQ) and (PIGH) and (PIGA) and (DPM2) or (PIGC) and (PIGQ) and (PIGP) and (PIGA) and (PIGH) and (DPM2) or (PIGC) and (PIGQ) and (PIGP) and (PIGA) and (PIGH) and (DPM2) or (PIGP) and (PIGH) and (PIGA) and (PIGQ) and (DPM2) and (PIGC) or (PIGP) and (PIGA) and (PIGH) and (PIGQ) and (DPM2) and (PIGC) or (PIGC) and (PIGP) and (PIGH) and (PIGA) and (PIGQ) and (DPM2) or (PIGP) and (PIGQ) and (PIGH) and (PIGA) and (PIGC) and (DPM2) or (PIGC) and (PIGP) and (PIGQ) and (PIGH) and (PIGA) and (DPM2) or (PIGP) and (PIGQ) and (PIGA) and (PIGH) and (DPM2) and (PIGC) or (PIGC) and (PIGP) and (PIGA) and (PIGH) and (PIGQ) and (DPM2) or (PIGP) and (PIGH) and (PIGA) and (PIGQ) and (PIGC) and (DPM2) or (PIGC) and (PIGP) and (PIGA) and (PIGH) and (PIGQ) and (DPM2) or (PIGC) and (PIGP) and (PIGQ) and (PIGA) and (PIGH) and (DPM2) or (PIGC) and (PIGP) and (PIGA) and (PIGH) and (PIGQ) and (DPM2) or (PIGC) and (PIGP) and (PIGQ) and (PIGA) and (PIGH) and (DPM2) or (PIGC) and (PIGP) and (PIGA) and (PIGQ) and (PIGH) and (DPM2) or (PIGP) and (PIGA) and (PIGQ) and (PIGH) and (DPM2) and (PIGC) or (PIGP) and (PIGQ) and (PIGA) and (PIGH) and (DPM2) and (PIGC) or (PIGP) and (PIGQ) and (PIGA) and (PIGH) and (DPM2) and (PIGC) or (PIGP) and (PIGA) and (PIGH) and (PIGQ) and (PIGC) and (DPM2) or (PIGC) and (PIGP) and (PIGQ) and (PIGA) and (PIGH) and (DPM2) or (PIGP) and (PIGQ) and (PIGA) and (PIGH) and (DPM2) and (PIGC) or (PIGP) and (PIGA) and (PIGQ) and (PIGH) and (PIGC) and (DPM2) or (PIGQ) and (PIGP) and (PIGA) and (PIGH) and (PIGC) and (DPM2) or (PIGC) and (PIGQ) and (PIGP) and (PIGA) and (PIGH) and (DPM2) or (PIGP) and (PIGA) and (PIGH) and (PIGQ) and (DPM2) and (PIGC) or (PIGC) and (PIGQ) and (PIGP) and (PIGA) and (PIGH) and (DPM2) or (PIGC) and (PIGP) and (PIGQ) and (PIGA) and (PIGH) and (DPM2) or (PIGP) and (PIGA) and (PIGQ) and (PIGH) and (PIGC) and (DPM2) or (PIGC) and (PIGP) and (PIGQ) and (PIGA) and (PIGH) and (DPM2) or (PIGP) and (PIGH) and (PIGQ) and (PIGA) and (PIGC) and (DPM2) or (PIGC) and (PIGP) and (PIGQ) and (PIGA) and (PIGH) and (DPM2) or (PIGP) and (PIGC) and (PIGQ) and (PIGA) and (PIGH) and (DPM2) or (PIGP) and (PIGA) and (PIGH) and (PIGQ) and (DPM2) and (PIGC) or (PIGP) and (PIGQ) and (PIGH) and (PIGA) and (PIGC) and (DPM2) or (PIGP) and (PIGA) and (PIGH) and (PIGQ) and (DPM2) and (PIGC) or (PIGC) and (PIGP) and (PIGA) and (PIGH) and (PIGQ) and (DPM2) or (PIGQ) and (PIGP) and (PIGA) and (PIGH) and (PIGC) and (DPM2) or (PIGP) and (PIGQ) and (PIGA) and (PIGH) and (DPM2) and (PIGC) or (PIGP) and (PIGH) and (PIGA) and (PIGQ) and (DPM2) and (PIGC) or (PIGQ) and (PIGP) and (PIGA) and (PIGH) and (DPM2) and (PIGC) or (PIGC) and (PIGP) and (PIGA) and (PIGH) and (PIGQ) and (DPM2) or (PIGC) and (PIGP) and (PIGQ) and (PIGA) and (PIGH) and (DPM2) or (PIGC) and (PIGP) and (PIGA) and (PIGH) and (PIGQ) and (DPM2) or (PIGC) and (PIGP) and (PIGH) and (PIGA) and (PIGQ) and (DPM2) or (PIGC) and (PIGP) and (PIGA) and (PIGQ) and (PIGH) and (DPM2) or (PIGP) and (PIGQ) and (PIGH) and (PIGA) and (DPM2) and (PIGC) or (PIGQ) and (PIGP) and (PIGH) and (PIGA) and (PIGC) and (DPM2) or (PIGC) and (PIGP) and (PIGA) and (PIGQ) and (PIGH) and (DPM2) or (PIGC) and (PIGP) and (PIGQ) and (PIGH) and (PIGA) and (DPM2) or (PIGC) and (PIGP) and (PIGA) and (PIGH) and (PIGQ) and (DPM2) or (PIGC) and (PIGQ) and (PIGP) and (PIGA) and (PIGH) and (DPM2) or (PIGC) and (PIGP) and (PIGQ) and (PIGA) and (PIGH) and (DPM2) or (PIGP) and (PIGQ) and (PIGH) and (PIGA) and (DPM2) and (PIGC) or (PIGC) and (PIGP) and (PIGA) and (PIGQ) and (PIGH) and (DPM2)

35. N-acetylglucosaminylphosphatidylinositol deacetylase, EC 3.5.1.89
   H2O + 6-(N-acetyl-alpha-D-glucosaminyl)-1-phosphatidyl-1D-myo-inositol(1-) => Acetate + 6-(alpha-D-glucosaminyl)-1-phosphatidyl-1D-myo-inositol  (cytosol)
   Genes: PIGL

36. Glucosaminylphosphatidyl inositol acetyltransferase
   6-(alpha-D-glucosaminyl)-1-phosphatidyl-1D-myo-inositol + Palmitoyl-CoA (n-C16:0CoA) => CoA + glucosaminyl-acylphosphatidylinositol  (cytosol)
   Genes: PIGW

Subsystem: Glycosylphosphatidylinositol (GPI)-anchor biosynthesis